Peptidoglycan biosynthesis in Treponema pedis str. T A4
Subsystem of KBase model GCF_000447675.1, a genome-scale metabolic model of Treponema pedis str. T A4. It holds 5 reactions and 3 genes.
The model file names no subsystems; reactions are grouped by the subsystem or pathway that their identifiers have in BiGG, VMH, KEGG or MetaCyc, so a group may be only a fragment of its pathway.

1. Undecaprenyl-diphosphate phosphohydrolase, EC 3.6.1.27
   H2O + Bactoprenyl diphosphate -> Phosphate + 2 H+ + Undecaprenylphosphate  (cytosol)
   Genes: TPE_RS03795
   KEGG R05627

2. UDPMurAc(oyl-L-Ala-D-gamma-Glu-L-Lys-D-Ala-D-Ala):undecaprenyl-phosphate phospho-N-acetylmuramoyl-pentapeptide-transferase, EC 2.7.8.13
   Undecaprenylphosphate + UDPMurAc(oyl-L-Ala-D-gamma-Glu-L-Lys-D-Ala-D-Ala) <-> UMP + MurAc(oyl-L-Ala-D-gamma-Glu-L-Lys-D-Ala-D-Ala)-diphospho- undecaprenol  (cytosol)
   Genes: TPE_RS04540
   KEGG R05629

3. UDP-N-acetylmuramoyl-L-alanyl-gamma-D-glutamyl-meso-2,6-diaminopimeloyl-D-alanyl-D-alanine:undecaprenyl-phosphate phospho-N-acetylmuramoyl-pentapeptide-transferase, EC 2.7.8.13
   Undecaprenylphosphate + UDP-N-acetylmuramoyl-L-alanyl-D-glutamyl-6-carboxy-L-lysyl-D-alanyl- D-alanine <-> UMP + Undecaprenyl-diphospho-N-acetylmuramoyl-L-alanyl-D-glutamyl-meso-2-6-diaminopimeloyl-D-alanyl-D-alanine  (cytosol)
   Genes: TPE_RS04540
   KEGG R05630

4. UDP-N-acetyl-D-glucosamine:undecaprenyl-diphospho-N-acetylmuramoyl-L-alanyl-gamma-D-glutamyl-meso-2,6-diaminopimeloyl-D-alanyl-D-alanine 4-beta-N-acetylglucosaminlytransferase, EC 2.4.1.227
   UDP-N-acetylglucosamine + Undecaprenyl-diphospho-N-acetylmuramoyl-L-alanyl-D-glutamyl-meso-2-6-diaminopimeloyl-D-alanyl-D-alanine <-> UDP + Undecaprenyl-diphospho-N-acetylmuramoyl--N-acetylglucosamine-L-ala-D-glu-meso-2-6-diaminopimeloyl-D-ala-D-ala  (cytosol)
   Genes: murG [TPE_RS11235]
   KEGG R05032

5. UDP-N-acetyl-D-glucosamine:N-acetyl-alpha-D-muramyl(oyl-L-Ala-gamma-D-Glu-L-Lys-D-Ala-D-Ala)-diphosphoundecaprenol 4-beta-N-acetylglucosaminlytransferase, EC 2.4.1.227
   UDP-N-acetylglucosamine + MurAc(oyl-L-Ala-D-gamma-Glu-L-Lys-D-Ala-D-Ala)-diphospho- undecaprenol <-> UDP + Undecaprenyl-diphospho-N-acetylmuramoyl-(N-acetylglucosamine)-L-alanyl-gamma-D-glutamyl-L-lysyl-D-alanyl-D-alanine  (cytosol)
   Genes: murG [TPE_RS11235]
   KEGG R05662